mevalonate pathway III (archaea) in Lactiplantibacillus plantarum WCFS1
Subsystem of LPL_RA8 (Devlin-Moyer/macaw), a genome-scale metabolic model of Lactiplantibacillus plantarum WCFS1. It holds 4 reactions and 3 genes.

- 2 acetyl-CoA <-> acetoacetyl-CoA + CoA in the system. acetyl-CoA acetyltransferase;acetyl-CoA C-acetyltransferase;acetoacetyl-CoA beta-ketothiolase;acetoacetyl-CoA thiolase (EC 2.3.1.9), encoded by lp_0447.
- acetoacetyl-CoA + acetyl-CoA + H2O <-> (S)-3-hydroxy-3-methylglutaryl-CoA + CoA + H+ in the system. hydroxymethylglutaryl-CoA synthase;hydroxymethyl glutaryl-CoA synthase;hydroxymethylglutaryl CoA synthase (EC 2.3.3.10), encoded by lp_2067.
- CoA + (R)-mevalonate + 2 NADP+ <-> (S)-3-hydroxy-3-methylglutaryl-CoA + 2 NADPH + 2 H+ in the system. hydroxymethylglutaryl-CoA reductase;3-hydroxy-3-methylglutaryl coenzyme A reductase;3-hydroxy-3methylglutary-CoA reductase;3-hydroxy-3-methylglutaryl-coenzyme A reductase;3-hydroxy-3-methylglutaryl-CoA reductase (EC 1.1.1.34), encoded by lp_0447.
- isopentenyl diphosphate <-> dimethylallyl diphosphate in the system. isopentenyl pyrophosphate isomerase;isopentenyl diphosphate isomerase;IPP isomerase;isopentenyl-diphosphate delta-isomerase;isopentenyl-diphosphate Delta-isomerase (EC 5.3.3.2), encoded by lp_1732.